A KEGG organism pathway
Organism: Paenibacillus sp. IHB B 3084 (Prokaryotes > Bacteria > Bacilli > Paenibacillus)
Genes are placed on KEGG's reference pathway by orthology. The organism may not use every step.

[Reaction sequence 1]
Step 1: Acetyl-[acyl-carrier protein] + Malonyl-[acyl-carrier protein] => Acetoacetyl-[acp]. Acetyl-[acyl-carrier protein] + Malonyl-[acyl-carrier protein] <=> Acetoacetyl-[acp] + CO2 + Acyl-carrier protein (R04355, EC 2.3.1.179). Catalysed by 3-oxoacyl-[acyl-carrier-protein] synthase II: ASL14_01575, ASL14_02185, ASL14_11490.
Step 2: Acetoacetyl-[acp] => (3R)-3-Hydroxybutanoyl-[acyl-carrier protein]. (3R)-3-Hydroxybutanoyl-[acyl-carrier protein] + NADP+ <=> Acetoacetyl-[acp] + NADPH + H+ (R04533, EC 1.1.1.100). Catalysed by 3-oxoacyl-[acyl-carrier protein] reductase: ASL14_01585, ASL14_12605, ASL14_12655, fabG (ASL14_17335).
Step 3: (3R)-3-Hydroxybutanoyl-[acyl-carrier protein] => But-2-enoyl-[acyl-carrier protein]. (3R)-3-Hydroxybutanoyl-[acyl-carrier protein] <=> But-2-enoyl-[acyl-carrier protein] + H2O (R04428, EC 4.2.1.59). Catalysed by 3-hydroxyacyl-[acyl-carrier-protein] dehydratase: ASL14_11485, ASL14_14590.
Step 4: But-2-enoyl-[acyl-carrier protein] => Butyryl-[acp]. Butyryl-[acp] + NAD+ <=> But-2-enoyl-[acyl-carrier protein] + NADH + H+ (R04429, EC 1.3.1.9). Catalysed by enoyl-[acyl-carrier protein] reductase I: ASL14_11510; enoyl-[acyl-carrier protein] reductase / trans-2-enoyl-CoA reductase (NAD+): ASL14_02685, ASL14_19785. Alternatively: Butyryl-[acp] + NADP+ <=> But-2-enoyl-[acyl-carrier protein] + NADPH + H+ (R04430, EC 1.3.1.10). Catalysed by enoyl-[acyl-carrier protein] reductase I: ASL14_11510.
Step 5: Butyryl-[acp] + Malonyl-[acyl-carrier protein] => 3-Oxohexanoyl-[acp]. Butyryl-[acp] + Malonyl-[acyl-carrier protein] <=> 3-Oxohexanoyl-[acp] + CO2 + Acyl-carrier protein (R04952, EC 2.3.1.179). Catalysed by 3-oxoacyl-[acyl-carrier-protein] synthase II: ASL14_01575, ASL14_02185, ASL14_11490.
Step 6: 3-Oxohexanoyl-[acp] => (3R)-3-Hydroxyhexanoyl-[acyl-carrier protein]. (3R)-3-Hydroxyhexanoyl-[acyl-carrier protein] + NADP+ <=> 3-Oxohexanoyl-[acp] + NADPH + H+ (R04953, EC 1.1.1.100). Catalysed by 3-oxoacyl-[acyl-carrier protein] reductase: ASL14_01585, ASL14_12605, ASL14_12655, fabG.
Step 7: (3R)-3-Hydroxyhexanoyl-[acyl-carrier protein] => trans-Hex-2-enoyl-[acp]. (3R)-3-Hydroxyhexanoyl-[acyl-carrier protein] <=> trans-Hex-2-enoyl-[acp] + H2O (R04954, EC 4.2.1.59). Catalysed by 3-hydroxyacyl-[acyl-carrier-protein] dehydratase: ASL14_11485, ASL14_14590.
Step 8: trans-Hex-2-enoyl-[acp] => Hexanoyl-[acp]. Hexanoyl-[acp] + NAD+ <=> trans-Hex-2-enoyl-[acp] + NADH + H+ (R04955, EC 1.3.1.9). Catalysed by enoyl-[acyl-carrier protein] reductase I: ASL14_11510; enoyl-[acyl-carrier protein] reductase / trans-2-enoyl-CoA reductase (NAD+): ASL14_02685, ASL14_19785. Alternatively: Hexanoyl-[acp] + NADP+ <=> trans-Hex-2-enoyl-[acp] + NADPH + H+ (R04956, EC 1.3.1.10). Catalysed by enoyl-[acyl-carrier protein] reductase I: ASL14_11510.
Step 9: Hexanoyl-[acp] + Malonyl-[acyl-carrier protein] => 3-Oxooctanoyl-[acp]. Hexanoyl-[acp] + Malonyl-[acyl-carrier protein] <=> 3-Oxooctanoyl-[acp] + CO2 + Acyl-carrier protein (R04957, EC 2.3.1.179). Catalysed by 3-oxoacyl-[acyl-carrier-protein] synthase II: ASL14_01575, ASL14_02185, ASL14_11490.
Step 10: 3-Oxooctanoyl-[acp] => (3R)-3-Hydroxyoctanoyl-[acyl-carrier protein]. (3R)-3-Hydroxyoctanoyl-[acyl-carrier protein] + NADP+ <=> 3-Oxooctanoyl-[acp] + NADPH + H+ (R04536, EC 1.1.1.100). Catalysed by 3-oxoacyl-[acyl-carrier protein] reductase: ASL14_01585, ASL14_12605, ASL14_12655, fabG.
Step 11: (3R)-3-Hydroxyoctanoyl-[acyl-carrier protein] => trans-Oct-2-enoyl-[acp]. (3R)-3-Hydroxyoctanoyl-[acyl-carrier protein] <=> trans-Oct-2-enoyl-[acp] + H2O (R04537, EC 4.2.1.59). Catalysed by 3-hydroxyacyl-[acyl-carrier-protein] dehydratase: ASL14_11485, ASL14_14590.
Step 12: trans-Oct-2-enoyl-[acp] => Octanoyl-[acp]. Octanoyl-[acp] + NAD+ <=> trans-Oct-2-enoyl-[acp] + NADH + H+ (R04958, EC 1.3.1.9). Catalysed by enoyl-[acyl-carrier protein] reductase I: ASL14_11510; enoyl-[acyl-carrier protein] reductase / trans-2-enoyl-CoA reductase (NAD+): ASL14_02685, ASL14_19785. Alternatively: Octanoyl-[acp] + NADP+ <=> trans-Oct-2-enoyl-[acp] + NADPH + H+ (R04959, EC 1.3.1.10). Catalysed by enoyl-[acyl-carrier protein] reductase I: ASL14_11510.
Step 13: Octanoyl-[acp] + Malonyl-[acyl-carrier protein] => 3-Oxodecanoyl-[acp]. Octanoyl-[acp] + Malonyl-[acyl-carrier protein] <=> 3-Oxodecanoyl-[acp] + CO2 + Acyl-carrier protein (R04960, EC 2.3.1.179). Catalysed by 3-oxoacyl-[acyl-carrier-protein] synthase II: ASL14_01575, ASL14_02185, ASL14_11490.
Step 14: 3-Oxodecanoyl-[acp] => (3R)-3-Hydroxydecanoyl-[acyl-carrier protein]. (3R)-3-Hydroxydecanoyl-[acyl-carrier protein] + NADP+ <=> 3-Oxodecanoyl-[acp] + NADPH (R04534, EC 1.1.1.100). Catalysed by 3-oxoacyl-[acyl-carrier protein] reductase: ASL14_01585, ASL14_12605, ASL14_12655, fabG.
Step 15: (3R)-3-Hydroxydecanoyl-[acyl-carrier protein] => trans-Dec-2-enoyl-[acp]. (3R)-3-Hydroxydecanoyl-[acyl-carrier protein] <=> trans-Dec-2-enoyl-[acp] + H2O (R04535, EC 4.2.1.59). Catalysed by 3-hydroxyacyl-[acyl-carrier-protein] dehydratase: ASL14_11485, ASL14_14590.
Step 16: trans-Dec-2-enoyl-[acp] => Decanoyl-[acp]. Decanoyl-[acp] + NAD+ <=> trans-Dec-2-enoyl-[acp] + NADH + H+ (R04961, EC 1.3.1.9). Catalysed by enoyl-[acyl-carrier protein] reductase I: ASL14_11510; enoyl-[acyl-carrier protein] reductase / trans-2-enoyl-CoA reductase (NAD+): ASL14_02685, ASL14_19785. Alternatively: Decanoyl-[acp] + NADP+ <=> trans-Dec-2-enoyl-[acp] + NADPH + H+ (R04962, EC 1.3.1.10). Catalysed by enoyl-[acyl-carrier protein] reductase I: ASL14_11510.
Step 17: Decanoyl-[acp] + Malonyl-[acyl-carrier protein] => 3-Oxododecanoyl-[acp]. Decanoyl-[acp] + Malonyl-[acyl-carrier protein] <=> 3-Oxododecanoyl-[acp] + CO2 + Acyl-carrier protein (R04963, EC 2.3.1.179). Catalysed by 3-oxoacyl-[acyl-carrier-protein] synthase II: ASL14_01575, ASL14_02185, ASL14_11490.
Step 18: 3-Oxododecanoyl-[acp] => (3R)-3-Hydroxydodecanoyl-[acyl-carrier protein]. (3R)-3-Hydroxydodecanoyl-[acyl-carrier protein] + NADP+ <=> 3-Oxododecanoyl-[acp] + NADPH + H+ (R04964, EC 1.1.1.100). Catalysed by 3-oxoacyl-[acyl-carrier protein] reductase: ASL14_01585, ASL14_12605, ASL14_12655, fabG.
Step 19: (3R)-3-Hydroxydodecanoyl-[acyl-carrier protein] => trans-Dodec-2-enoyl-[acp]. (3R)-3-Hydroxydodecanoyl-[acyl-carrier protein] <=> trans-Dodec-2-enoyl-[acp] + H2O (R04965, EC 4.2.1.59). Catalysed by 3-hydroxyacyl-[acyl-carrier-protein] dehydratase: ASL14_11485, ASL14_14590.
Step 20: trans-Dodec-2-enoyl-[acp] => Dodecanoyl-[acyl-carrier protein]. Dodecanoyl-[acyl-carrier protein] + NAD+ <=> trans-Dodec-2-enoyl-[acp] + NADH + H+ (R04724, EC 1.3.1.9). Catalysed by enoyl-[acyl-carrier protein] reductase I: ASL14_11510; enoyl-[acyl-carrier protein] reductase / trans-2-enoyl-CoA reductase (NAD+): ASL14_02685, ASL14_19785. Alternatively: Dodecanoyl-[acyl-carrier protein] + NADP+ <=> trans-Dodec-2-enoyl-[acp] + NADPH + H+ (R04725, EC 1.3.1.10). Catalysed by enoyl-[acyl-carrier protein] reductase I: ASL14_11510.
Step 21: Dodecanoyl-[acyl-carrier protein] + Malonyl-[acyl-carrier protein] => 3-Oxotetradecanoyl-[acp]. Dodecanoyl-[acyl-carrier protein] + Malonyl-[acyl-carrier protein] <=> 3-Oxotetradecanoyl-[acp] + CO2 + Acyl-carrier protein (R04726, EC 2.3.1.179). Catalysed by 3-oxoacyl-[acyl-carrier-protein] synthase II: ASL14_01575, ASL14_02185, ASL14_11490.
Step 22: 3-Oxotetradecanoyl-[acp] => (3R)-3-Hydroxytetradecanoyl-[acyl-carrier protein]. (3R)-3-Hydroxytetradecanoyl-[acyl-carrier protein] + NADP+ <=> 3-Oxotetradecanoyl-[acp] + NADPH + H+ (R04566, EC 1.1.1.100). Catalysed by 3-oxoacyl-[acyl-carrier protein] reductase: ASL14_01585, ASL14_12605, ASL14_12655, fabG.
Step 23: (3R)-3-Hydroxytetradecanoyl-[acyl-carrier protein] => trans-Tetradec-2-enoyl-[acp]. (3R)-3-Hydroxytetradecanoyl-[acyl-carrier protein] <=> trans-Tetradec-2-enoyl-[acp] + H2O (R04568, EC 4.2.1.59). Catalysed by 3-hydroxyacyl-[acyl-carrier-protein] dehydratase: ASL14_11485, ASL14_14590.
Step 24: trans-Tetradec-2-enoyl-[acp] => Tetradecanoyl-[acp]. Tetradecanoyl-[acp] + NAD+ <=> trans-Tetradec-2-enoyl-[acp] + NADH + H+ (R04966, EC 1.3.1.9). Catalysed by enoyl-[acyl-carrier protein] reductase I: ASL14_11510; enoyl-[acyl-carrier protein] reductase / trans-2-enoyl-CoA reductase (NAD+): ASL14_02685, ASL14_19785. Alternatively: Tetradecanoyl-[acp] + NADP+ <=> trans-Tetradec-2-enoyl-[acp] + NADPH + H+ (R04967, EC 1.3.1.10). Catalysed by enoyl-[acyl-carrier protein] reductase I: ASL14_11510.
Step 25: Tetradecanoyl-[acp] + Malonyl-[acyl-carrier protein] => 3-Oxohexadecanoyl-[acp]. Tetradecanoyl-[acp] + Malonyl-[acyl-carrier protein] <=> 3-Oxohexadecanoyl-[acp] + CO2 + Acyl-carrier protein (R04968, EC 2.3.1.179). Catalysed by 3-oxoacyl-[acyl-carrier-protein] synthase II: ASL14_01575, ASL14_02185, ASL14_11490.
Step 26: 3-Oxohexadecanoyl-[acp] => (3R)-3-Hydroxypalmitoyl-[acyl-carrier protein]. (3R)-3-Hydroxypalmitoyl-[acyl-carrier protein] + NADP+ <=> 3-Oxohexadecanoyl-[acp] + NADPH + H+ (R04543, EC 1.1.1.100). Catalysed by 3-oxoacyl-[acyl-carrier protein] reductase: ASL14_01585, ASL14_12605, ASL14_12655, fabG.
Step 27: (3R)-3-Hydroxypalmitoyl-[acyl-carrier protein] => trans-Hexadec-2-enoyl-[acp]. (3R)-3-Hydroxypalmitoyl-[acyl-carrier protein] <=> trans-Hexadec-2-enoyl-[acp] + H2O (R04544, EC 4.2.1.59). Catalysed by 3-hydroxyacyl-[acyl-carrier-protein] dehydratase: ASL14_11485, ASL14_14590.
Step 28: trans-Hexadec-2-enoyl-[acp] => Hexadecanoyl-[acp]. Hexadecanoyl-[acp] + NAD+ <=> trans-Hexadec-2-enoyl-[acp] + NADH + H+ (R04969, EC 1.3.1.9). Catalysed by enoyl-[acyl-carrier protein] reductase I: ASL14_11510; enoyl-[acyl-carrier protein] reductase / trans-2-enoyl-CoA reductase (NAD+): ASL14_02685, ASL14_19785. Alternatively: Hexadecanoyl-[acp] + NADP+ <=> trans-Hexadec-2-enoyl-[acp] + NADPH + H+ (R04970, EC 1.3.1.10). Catalysed by enoyl-[acyl-carrier protein] reductase I: ASL14_11510.

[Reaction sequence 2 (genes listed for only part of it)]
Step 1: Acetyl-CoA => Malonyl-CoA. ATP + Acetyl-CoA + HCO3- <=> ADP + Orthophosphate + Malonyl-CoA (R00742, EC 6.4.1.2). Catalysed by acetyl-CoA carboxylase, biotin carboxylase subunit: ASL14_22820; acetyl-CoA carboxylase carboxyl transferase subunit alpha: ASL14_03140; acetyl-CoA carboxylase carboxyl transferase subunit beta: ASL14_03145; acetyl-CoA carboxylase biotin carboxyl carrier protein: ASL14_22815.
Step 2: Malonyl-CoA => Malonyl-[acyl-carrier protein]. Malonyl-CoA + Acyl-carrier protein <=> CoA + Malonyl-[acyl-carrier protein] (R01626, EC 2.3.1.39). Catalysed by [acyl-carrier-protein] S-malonyltransferase: ASL14_01590, ASL14_26025.
Step 3: From the substrate of step 1: Acetyl-CoA => Acetyl-[acyl-carrier protein]. Reaction R01624. No gene is listed for this step.
Step 4: Acetyl-[acyl-carrier protein] + Malonyl-[acyl-carrier protein] => Acetoacetyl-[acp]. Reaction R04355 (ASL14_01575, ASL14_02185, ASL14_11490), as in step 1 of reaction sequence 1.
- Alternative to steps 3-4: Acetyl-CoA + Malonyl-[acyl-carrier protein] => Acetoacetyl-[acp]. Acetyl-CoA + Malonyl-[acyl-carrier protein] <=> Acetoacetyl-[acp] + CoA + CO2 (R10707, EC 2.3.1.180). Catalysed by 3-oxoacyl-[acyl-carrier-protein] synthase III: ASL14_01595, ASL14_07935, ASL14_09460, ASL14_21915.

[Further reactions]
- 3-Oxohexanoyl-CoA <=> Butanoyl-CoA + Acetyl-CoA. Acetyl-CoA + Butanoyl-CoA <=> CoA + 3-Oxohexanoyl-CoA (R01177, EC 2.3.1.9). Catalysed by acetyl-CoA C-acetyltransferase: ASL14_05600.
- Acetoacetyl-CoA <=> Acetyl-CoA. 2 Acetyl-CoA <=> CoA + Acetoacetyl-CoA (R00238, EC 2.3.1.9). Catalysed by acetyl-CoA C-acetyltransferase: ASL14_05600.
- Hexadecanoic acid => Palmitoyl-CoA. ATP + Hexadecanoic acid + CoA <=> AMP + Palmitoyl-CoA + Diphosphate (R01280, EC 6.2.1.3). Catalysed by long-chain-fatty-acid---CoA ligase: ASL14_11505.
- Hexadecanoyl-[acp] => 3-Oxostearoyl-[acp]. Hexadecanoyl-[acp] + Malonyl-[acyl-carrier protein] <=> 3-Oxostearoyl-[acp] + Acyl-carrier protein + CO2 (R07762, EC 2.3.1.179). Catalysed by 3-oxoacyl-[acyl-carrier-protein] synthase II: ASL14_01575, ASL14_02185, ASL14_11490.
- 3-Oxostearoyl-[acp] => (3R)-3-Hydroxyoctadecanoyl-[acyl-carrier protein]. 3-Oxostearoyl-[acp] + NADPH + H+ <=> (3R)-3-Hydroxyoctadecanoyl-[acyl-carrier protein] + NADP+ (R07763, EC 1.1.1.100). Catalysed by 3-oxoacyl-[acyl-carrier protein] reductase: ASL14_01585, ASL14_12605, ASL14_12655, fabG.
- (3R)-3-Hydroxyoctadecanoyl-[acyl-carrier protein] => (2E)-Octadecenoyl-[acp]. (3R)-3-Hydroxyoctadecanoyl-[acyl-carrier protein] <=> (2E)-Octadecenoyl-[acp] + H2O (R07764, EC 2.3.1.-, 4.2.1.-). Catalysed by 3-hydroxyacyl-[acyl-carrier-protein] dehydratase: ASL14_11485, ASL14_14590.
- (2E)-Octadecenoyl-[acp] => Octadecanoyl-[acyl-carrier protein]. (2E)-Octadecenoyl-[acp] + NADH + H+ <=> Octadecanoyl-[acyl-carrier protein] + NAD+ (R07765, EC 1.3.1.9). Catalysed by enoyl-[acyl-carrier protein] reductase I: ASL14_11510.

This pathway is Fatty acid metabolism - Paenibacillus sp. IHB B 3084.
KEGG pathway paih01212
Class: Pathway map

[Modules complete in this genome]
- beta-Oxidation, acyl-CoA synthesis (M00086)
- Fatty acid biosynthesis, initiation (M00082)
- Fatty acid biosynthesis, elongation (M00083)

[Related pathways]
- Citrate cycle (TCA cycle)
